Nitrogen metabolism - Variovorax sp. PAMC26660
KEGG pathway vaz00910
Organism: Variovorax sp. PAMC26660 (Prokaryotes > Bacteria > Betaproteobacteria > Variovorax)
Genes are placed on KEGG's reference pathway by orthology. The organism may not use every step.
Only part of this genome's gene assignments is listed here.
Class: Metabolism > Energy metabolism

The biological process of the nitrogen cycle is a complex interplay among different microorganisms catalyzing different reactions, where nitrogen is found in various oxidation states ranging from +5 in nitrate to -3 in ammonia. The core nitrogen cycle involves four reduction pathways and two oxidation pathways. Nitrogen fixation is the process of reducing atmospheric molecular nitrogen to ammonia, a biologically useful reduced form incorporated into amino acids and other vital compounds. The ability of fixing atmospheric nitrogen by the nitrogenase enzyme complex is present in restricted prokaryotes (diazotrophs). The other reduction pathways are assimilatory nitrate reduction and dissimilatory nitrate reduction both for conversion to ammonia, and denitrification. Denitrification is a respiration in which nitrate or nitrite is reduced as a terminal electron acceptor under low oxygen or anoxic conditions, producing gaseous nitrogen compounds (N2, NO and N2O) to the atmosphere. The two oxidation pathways are nitrification and anaerobic ammonium oxidation (anammox). Nitrification is the oxidation of ammonia (NH3) with oxygen into nitrite followed by the oxidation of nitrite into nitrate. The first step is performed by ammonia-oxidizing microorganisms (e.g., Nitrosomonas and Nitrosococcus) and the second step by nitrite-oxidizing microorganisms (e.g., Nitrobacter). Anammox is a biochemical process of oxidizing ammonium (NH4+) into dinitrogen gas (N2) using nitrite as an electron acceptor. It occurs in the anammoxosome, a membrane bound compartment inside the cytoplasm, of anammox bacteria (e.g., Planctomycetes).

Assimilatory nitrate reduction, nitrate => ammonia (module M00531, complete in this genome):
Step 1: Nitrate => Nitrite. Reaction R00791 or R00794 or R00796 or R00798.
Step 2: Nitrite => Ammonia. Ammonia + 3 NAD+ + 2 H2O <=> Nitrite + 3 NADH + 3 H+ (R00787, EC 1.7.1.4). Catalysed by nitrite reductase [NAD(P)H] small subunit: nirD (H7F35_00180). Alternatively: Ammonia + 3 NADP+ + 2 H2O <=> Nitrite + 3 NADPH + 3 H+ (R00789, EC 1.7.1.4). Catalysed by nitrite reductase [NAD(P)H] small subunit: nirD.

Further reactions:
- Ammonia => L-Glutamine. ATP + L-Glutamate + Ammonia <=> ADP + Orthophosphate + L-Glutamine (R00253, EC 6.3.1.2). Catalysed by glutamine synthetase: H7F35_12810.
- L-Glutamate <=> Ammonia. L-Glutamate + NAD+ + H2O <=> 2-Oxoglutarate + Ammonia + NADH + H+ (R00243, EC 1.4.1.3). Catalysed by glutamate dehydrogenase (NAD(P)+): H7F35_08680.
- L-Glutamate <=> Ammonia. L-Glutamate + NADP+ + H2O <=> 2-Oxoglutarate + Ammonia + NADPH + H+ (R00248, EC 1.4.1.13, 1.4.1.3, 1.4.1.4). Catalysed by glutamate dehydrogenase (NAD(P)+): H7F35_08680; glutamate dehydrogenase (NADP+): gdhA (H7F35_22220); glutamate synthase (NADPH) large chain: H7F35_18315; glutamate synthase (NADPH) small chain: H7F35_18320.
- L-Glutamine => L-Glutamate. 2 L-Glutamate + NADP+ <=> L-Glutamine + 2-Oxoglutarate + NADPH + H+ (R00114, EC 1.4.1.13). Catalysed by glutamate synthase (NADPH) large chain: H7F35_18315; glutamate synthase (NADPH) small chain: H7F35_18320.
- HCO3- + Cyanate => Carbamate. Cyanate + H+ + HCO3- <=> CO2 + Carbamate (R03546, EC 4.2.1.104). Catalysed by cyanate lyase: cynS (H7F35_19505).

Other genes on the map:
- ntrB (H7F35_00145): nitrate/nitrite transport system permease protein [K15577]

Modules complete in this genome:
- Assimilatory nitrate reduction, nitrate => ammonia (M00531)
